sth (karynalysenko/systems_biology): Alternate Carbon Metabolism
Organism: an organism or community that the file does not name
20 reactions and 15 genes.
The model file names no subsystems; reactions are grouped by the subsystem or pathway that their identifiers have in BiGG, VMH, KEGG or MetaCyc, so a group may be only a fragment of its pathway.

reaction | equation | compartment | EC | gene rule | PMID
UDPglucose 4-epimerase | UDPglucose ⇌ UDPgalactose | cytoplasm | 5.1.3.2 | CH8_1489 or CH8_1224 | -
N-acetylglucosamine-6-phosphate deacetylase | N Acetyl D glucosamine 6 phosphate + H2O → Acetate + D Glucosamine 6 phosphate | cytoplasm | 3.5.1.25 | CH8_0559 | -
glucosamine-6-phosphate deaminase | D Glucosamine 6 phosphate + H2O → D Fructose 6 phosphate + Ammoniu | cytoplasm | 3.5.99.6 | CH8_0600 | -
mannose-6-phosphate isomerase | D Mannose 6 phosphate ⇌ D Fructose 6 phosphate | cytoplasm | 5.3.1.8 | CH8_1829 | -
phosphomannomutase | D Mannose 1 phosphate ⇌ D Mannose 6 phosphate | cytoplasm | 5.4.2.8 | CH8_0874 | -
alcohol dehydrogenase (glycerol) | D Glyceraldehyde + H + Nicotinamide adenine dinucleotide reduced ⇌ Glycerol + Nicotinamide adenine dinucleotide | cytoplasm | 1.1.1.21, 1.1.1.72 | CH8_1007 | -
Amylomaltase (maltotriose) | Maltose + Maltotriose → D Glucose + Maltotetraose | cytoplasm | 2.4.1.25 | CH8_1085 | -
Amylomaltase (maltotetraose) | Maltose + Maltotetraose → D Glucose + Maltopentaose | cytoplasm | 2.4.1.25 | CH8_1085 | -
Amylomaltase (maltopentaose) | Maltose + Maltopentaose → D Glucose + Maltohexaose | cytoplasm | 2.4.1.25 | CH8_1085 | -
Amylomaltase (maltohexaose) | Maltose + Maltohexaose → D Glucose + Maltoheptaose | cytoplasm | 2.4.1.25 | CH8_1085 | -
maltodextrin phosphorylase | Maltoheptaose + Phosphate ⇌ D Glucose 1 phosphate + Maltohexaose | cytoplasm | 2.4.1.1 | CH8_1084 | -
phosphoglucomutase | D Glucose 1 phosphate ⇌ D Glucose 6 phosphate | cytoplasm | 5.4.2.2, 5.4.2.5, 5.4.2.8 | CH8_0874 | -
phosphopentomutase | alpha D Ribose 1 phosphate ⇌ alpha D Ribose 5 phosphate | cytoplasm | 5.4.2, 5.4.2.2, 5.4.2.7 | CH8_1176 | -
phosphopentomutase 2 (deoxyribose) | 2 Deoxy D ribose 1 phosphate ⇌ 2 Deoxy D ribose 5 phosphate | cytoplasm | 5.4.2.7 | CH8_1176 | -
b-galactosidase | H2O + Lactose → D Galactose + D Glucose | cytoplasm | 3.2.1.108, 3.2.1.23 | CH8_1486 | -
ribokinase | ATP + D Ribose → ADP + H + alpha D Ribose 5 phosphate | cytoplasm | 2.7.1.15 | - | -
phosphoglycolate phosphatase | 2-Phosphoglycolate + H2O → Glycolate + Phosphate | cytoplasm | 3.1.3.18 | CH8_1015 | -
alpha-amylase | 1,4-alpha-D-glucan → Maltohexaose | cytoplasm | - | CH8_1629 | -
Beta-fructofuranosidase, sucrose-6-phosphate hydrolase | H2O + Sucrose 6 phosphate → D Fructose + D Glucose 6 phosphate | cytoplasm | 3.2.1.26 | CH8_1832 | -
fructose-1-phosphate kinase | ATP + D Fructose → ADP + D Fructose 6 phosphate + H | cytoplasm | 2.7.1.56 | CH8_1830 | -